Nicotinate and nicotinamide metabolism in Methylocystis bryophila
Subsystem of mbry_add_from_modelseed (xinlia/BuildGEM), a genome-scale metabolic model of Methylocystis bryophila. It holds 15 reactions.
The model file names no subsystems; reactions are grouped by the subsystem or pathway that their identifiers have in BiGG, VMH, KEGG or MetaCyc, so a group may be only a fragment of its pathway.

reaction | equation | compartment | EC | gene rule | PMID
rxn00338_c0: L-aspartate:oxygen oxidoreductase | O2 + L-Aspartate → Iminoaspartate + H2O2 | cytosol | 1.4.3.16 | - | -
rxn00938_c0: Nicotinamide amidohydrolase | Nicotinamide + H2O → NH3 + Niacin | cytosol | 3.5.1.19, 3.5.1.4 | - | -
rxn01265_c0: Nicotinate D-ribonucleotide:diphosphate phosphoribosyltransferase | PPi + Nicotinate ribonucleotide ⇌ Niacin + PRPP | cytosol | 2.4.2.11 | - | -
rxn00076_c0: NAD+ phosphohydrolase | H2O + NAD → AMP + 2 H+ + Nicotinamide ribonucleotide | cytosol | 3.6.1.22, 3.6.1.9 | - | -
rxn01669_c0: Nicotinamide-D-ribonucleotide amidohydrolase | Nicotinamide ribonucleotide + H2O → NH3 + Nicotinate ribonucleotide | cytosol | 3.5.1.42 | - | -
rxn02402_c0: Nicotinate-nucleotide:pyrophosphate phosphoribosyltransferase (carboxylating) | Nicotinate ribonucleotide + CO2 + PPi → H+ + PRPP + Quinolinate | cytosol | 2.4.2.19 | - | -
rxn02988_c0: glycerone phosphate:iminosuccinate alkyltransferase (cyclizing) | Quinolinate + 2 H2O + Phosphate + H+ → Glycerone-phosphate + Iminoaspartate | cytosol | 2.5.1.72 | - | -
rxn02155_c0: ATP:nicotinamide-nucleotide adenylyltransferase | ATP + Nicotinate ribonucleotide ⇌ PPi + Deamido-NAD | cytosol | 2.7.7.1, 2.7.7.18 | - | -
rxn02154_c0: Deamino-NAD+ nucleotidohydrolase | Deamido-NAD + H2O → AMP + 2 H+ + Nicotinate ribonucleotide | cytosol | 3.6.1.22, 3.6.1.9 | - | -
rxn02400_c0: Nicotinate D-ribonucleotide phosphohydrolase | H2O + Nicotinate ribonucleotide → Nicotinate D-ribonucleoside + Phosphate | cytosol | 3.1.3.5 | - | -
rxn00190_c0: Deamido-NAD+:L-glutamine amido-ligase (AMP-forming) | H2O + ATP + L-Glutamine + Deamido-NAD → NAD + PPi + AMP + L-Glutamate + 2 H+ | cytosol | 6.3.5.1 | - | -
rxn00105_c0: ATP:nicotinamide-nucleotide adenylyltransferase | ATP + Nicotinamide ribonucleotide ⇌ NAD + PPi | cytosol | 2.7.7.1, 2.7.7.18 | - | -
rxn01670_c0: Nicotinamide ribonucleotide phosphohydrolase | H2O + Nicotinamide ribonucleotide → N-Ribosylnicotinamide + Phosphate | cytosol | 3.1.3.5 | - | -
rxn00077_c0: ATP:NAD+ 2'-phosphotransferase | ATP + NAD → NADP + ADP + H+ | cytosol | 2.7.1.23 | - | -
rxn00083_c0: NADPH:NAD+ oxidoreductase (B-specific) | NAD + NADPH ⇌ NADH + NADP | cytosol | 1.6.1.1, 1.6.1.2, 1.6.1.3 | - | -